One subsystem of 360115.5 (emmamglass/PATHGENN), a genome-scale metabolic model of Coxiella burnetii RSA 331: 5 reactions and 7 genes.
The model file names no subsystems; reactions are grouped by the subsystem or pathway that their identifiers have in BiGG, VMH, KEGG or MetaCyc, so a group may be only a fragment of its pathway.
Gene identifiers with a prefix, such as cbs:COXBURSA331_A1106, appear to be sequence matches in KEGG and can belong to other species.

1. UDP glucuronic epimerase, EC 5.1.3.6
   UDPglucuronate ⇌ UDPgalacturonate  (cytosol)
   Genes: cbs:COXBURSA331_A1106

2. R06228, EC 3.1.3.12
   Trehalose 6-phosphate + H2O ⇌ Phosphate + TRHL  (cytosol)
   Genes: pcay:FRD00_05930

3. Alpha,Alpha-Trehalase (Vacuolar), EC 3.2.1.28
   TRHL + H2O ⇌ 2 D-Glucose  (cytosol)
   Genes: daf:Desaf_0530 or nhl:Nhal_3182 or nwr:E3U44_10890 or cbu:CBU_1346

4. D-Glucoside glucohydrolase, EC 3.2.1.21
   D-Glucoside + H2O ⇌ ROH + D-Glucose  (cytosol)
   Genes: lxy:O159_27230

5. Cellobiose Glucohydrolase, EC 3.2.1.21
   CELB + H2O ⇌ 2 beta-D-Glucose  (cytosol)
   Genes: lxy:O159_27230

Subsystem: Starch and sucrose metabolism